Pentose Phosphate Pathway in an organism or community that the file does not name
Subsystem of iECO103_1326 (pascalaldo/bigg_models_data), a genome-scale metabolic model of an organism or community that the file does not name. It holds 12 reactions and 13 genes.

1. glucose 6-phosphate dehydrogenase, EC 1.1.1.363, 1.1.1.49
   D-Glucose 6-phosphate + NADP+ <-> 6-phospho-D-glucono-1,5-lactone + H+ + NADPH  (cytosol)
   Genes: ECO103_2042

2. 6-phosphogluconolactonase, EC 3.1.1.31
   6-phospho-D-glucono-1,5-lactone + H2O -> H+ + 6-Phospho-D-gluconate  (cytosol)
   Genes: ECO103_0755

3. 6-phosphogluconate dehydratase, EC 4.2.1.12
   6-Phospho-D-gluconate -> H2O + 2-Dehydro-3-deoxy-D-gluconate 6-phosphate  (cytosol)
   Genes: ECO103_2041

4. 2-dehydro-3-deoxy-phosphogluconate aldolase, EC 4.1.2.14, 4.1.2.55
   2-Dehydro-3-deoxy-D-gluconate 6-phosphate -> Pyruvate + Glyceraldehyde 3-phosphate  (cytosol)
   Genes: ECO103_2040

5. transaldolase, EC 2.2.1.2
   Glyceraldehyde 3-phosphate + Sedoheptulose 7-phosphate <-> D-Erythrose 4-phosphate + D-Fructose 6-phosphate  (cytosol)
   Genes: ECO103_2973 or ECO103_0009

6. Sedoheptulose 1,7-bisphosphate D-glyceraldehyde-3-phosphate-lyase, EC 4.1.2, 4.1.2.13
   Sedoheptulose 1,7-bisphosphate <-> D-Erythrose 4-phosphate + Dihydroxyacetone phosphate  (cytosol)
   Genes: ECO103_3500

7. transketolase, EC 2.2.1.1
   D-Xylulose 5-phosphate + D-Erythrose 4-phosphate <-> D-Fructose 6-phosphate + Glyceraldehyde 3-phosphate  (cytosol)
   Genes: ECO103_2974

8. transketolase, EC 2.2.1.1
   D-Xylulose 5-phosphate + alpha-D-Ribose 5-phosphate <-> Glyceraldehyde 3-phosphate + Sedoheptulose 7-phosphate  (cytosol)
   Genes: ECO103_2974

9. phosphofructokinase (s7p), EC 2.7.1, 2.7.1.11
   ATP + Sedoheptulose 7-phosphate -> H+ + Sedoheptulose 1,7-bisphosphate + ADP  (cytosol)
   Genes: ECO103_4612

10. phosphogluconate dehydrogenase, EC 1.1.1.351, 1.1.1.44
   6-Phospho-D-gluconate + NADP+ -> D-Ribulose 5-phosphate + CO2 + NADPH  (cytosol)
   Genes: ECO103_2508

11. ribulose 5-phosphate 3-epimerase, EC 5.1.3.1
   D-Ribulose 5-phosphate <-> D-Xylulose 5-phosphate  (cytosol)
   Genes: ECO103_4104

12. ribose-5-phosphate isomerase, EC 5.3.1.6
   alpha-D-Ribose 5-phosphate <-> D-Ribulose 5-phosphate  (cytosol)
   Genes: ECO103_3489 or ECO103_4843

Genes: ECO103_2040, ECO103_2041, ECO103_3500, ECO103_2042, ECO103_2508, ECO103_4612, ECO103_0755, ECO103_4104, ECO103_3489, ECO103_4843, ECO103_2973, ECO103_0009, ECO103_2974